Pathway: Metabolic pathways - Pseudoalteromonas rubra (part 3 of 8)
KEGG pathway prr01100
Organism: Pseudoalteromonas rubra (Prokaryotes > Bacteria > other Gammaproteobacteria > Pseudoalteromonas)
Projected from a reference pathway through KEGG orthologs, so not all of it need apply to this organism.

[Ubiquinone biosynthesis, prokaryotes, chorismate (+ polyprenyl-PP) => ubiquinol (module M00117, complete in this genome)]
7. 2-Methoxy-6-all-trans-polyprenyl-1,4-benzoquinol <=> 5-Methoxy-2-methyl-3-(all-trans-polyprenyl)benzene-1,4-diol. S-Adenosyl-L-methionine + 2-Methoxy-6-all-trans-polyprenyl-1,4-benzoquinol <=> S-Adenosyl-L-homocysteine + 5-Methoxy-2-methyl-3-(all-trans-polyprenyl)benzene-1,4-diol (R09737, EC 2.1.1.201). Catalysed by demethylmenaquinone methyltransferase / 2-methoxy-6-polyprenyl-1,4-benzoquinol methylase: ubiE (AT705_11430).
8. 5-Methoxy-2-methyl-3-(all-trans-polyprenyl)benzene-1,4-diol <=> 3-Demethylubiquinol. 5-Methoxy-2-methyl-3-(all-trans-polyprenyl)benzene-1,4-diol + Reduced acceptor + Oxygen <=> 3-Demethylubiquinol + Acceptor + H2O (R12067, EC 1.14.99.60). Catalysed by 3-demethoxyubiquinol 3-hydroxylase: AT705_16230.
9. 3-Demethylubiquinol <=> Ubiquinol. S-Adenosyl-L-methionine + 3-Demethylubiquinol <=> S-Adenosyl-L-homocysteine + Ubiquinol (R12657, EC 2.1.1.64). Catalysed by 2-polyprenyl-6-hydroxyphenyl methylase / 3-demethylubiquinone-9 3-methyltransferase: AT705_03350.

[Deoxyribonucleotide biosynthesis, ADP/GDP/CDP/UDP => dATP/dGTP/dCTP/dUTP (module M00053, complete in this genome)]
1. ADP <=> dADP. dADP + Thioredoxin disulfide + H2O <=> Thioredoxin + ADP (R02017, EC 1.17.4.1). Catalysed by ribonucleoside-diphosphate reductase alpha chain: AT705_03360; ribonucleoside-diphosphate reductase beta chain: AT705_03365.
2. dADP <=> dATP. ATP + dADP <=> ADP + dATP (R01137, EC 2.7.4.6). Catalysed by nucleoside-diphosphate kinase: AT705_08885.
3. New starting compound: GDP <=> dGDP. dGDP + Thioredoxin disulfide + H2O <=> GDP + Thioredoxin (R02019, EC 1.17.4.1). Catalysed by ribonucleoside-diphosphate reductase alpha chain: AT705_03360; ribonucleoside-diphosphate reductase beta chain: AT705_03365.
4. dGDP <=> dGTP. ATP + dGDP <=> ADP + dGTP (R01857, EC 2.7.4.6). Catalysed by nucleoside-diphosphate kinase: AT705_08885.
5. New starting compound: CDP <=> dCDP. dCDP + Thioredoxin disulfide + H2O <=> Thioredoxin + CDP (R02024, EC 1.17.4.1). Catalysed by ribonucleoside-diphosphate reductase alpha chain: AT705_03360; ribonucleoside-diphosphate reductase beta chain: AT705_03365.
6. dCDP <=> dCTP. ATP + dCDP <=> ADP + dCTP (R02326, EC 2.7.4.6). Catalysed by nucleoside-diphosphate kinase: AT705_08885.
7. New starting compound: UDP <=> dUDP. dUDP + Thioredoxin disulfide + H2O <=> Thioredoxin + UDP (R02018, EC 1.17.4.1). Catalysed by ribonucleoside-diphosphate reductase alpha chain: AT705_03360; ribonucleoside-diphosphate reductase beta chain: AT705_03365.
8. dUDP <=> dUTP. ATP + dUDP <=> ADP + dUTP (R02331, EC 2.7.4.6). Catalysed by nucleoside-diphosphate kinase: AT705_08885.

[Gluconeogenesis, oxaloacetate => fructose-6P (module M00003, complete in this genome)]
1. Oxaloacetate <=> Phosphoenolpyruvate. ATP + Oxaloacetate <=> ADP + Phosphoenolpyruvate + CO2 (R00341, EC 4.1.1.49). Catalysed by phosphoenolpyruvate carboxykinase (ATP): AT705_13685.
2. Phosphoenolpyruvate <=> 2-Phospho-D-glycerate. Reaction R00658 (eno), as in step 9 of module M00001.
3. 2-Phospho-D-glycerate <=> 3-Phospho-D-glycerate. Reaction R01518 (AT705_09310), as in step 8 of module M00001.
4. 3-Phospho-D-glycerate <=> 3-Phospho-D-glyceroyl phosphate. Reaction R01512 (AT705_09405), as in step 7 of module M00001.
5. 3-Phospho-D-glyceroyl phosphate <=> D-Glyceraldehyde 3-phosphate. Reaction R01061 (AT705_00875, gapA), as in step 6 of module M00001.
6. D-Glyceraldehyde 3-phosphate <=> Glycerone phosphate. Reaction R01015 (AT705_00380), as in step 5 of module M00001.
7. Glycerone phosphate + D-Glyceraldehyde 3-phosphate <=> D-Fructose 1,6-bisphosphate. Reaction R01068 (AT705_09400), as in step 4 of module M00001.
8. D-Fructose 1,6-bisphosphate <=> D-Fructose 6-phosphate. D-Fructose 1,6-bisphosphate + H2O <=> D-Fructose 6-phosphate + Orthophosphate (R00762, EC 3.1.3.11). Catalysed by fructose-1,6-bisphosphatase I: AT705_14400.

[Siroheme biosynthesis, glutamyl-tRNA => siroheme (module M00846, complete in this genome)]
1. L-Glutamyl-tRNA(Glu) <=> (S)-4-Amino-5-oxopentanoate. Reaction R04109 (hemA), as in step 2 of module M00121.
2. (S)-4-Amino-5-oxopentanoate <=> 5-Aminolevulinate. Reaction R02272 (AT705_10760, AT705_15860), as in step 3 of module M00121.
3. 5-Aminolevulinate <=> Porphobilinogen. Reaction R00036 (AT705_11475), as in step 4 of module M00121.
4. Porphobilinogen <=> Hydroxymethylbilane. Reaction R00084 (AT705_12615), as in step 5 of module M00121.
5. Hydroxymethylbilane <=> Uroporphyrinogen III. Reaction R03165 (AT705_12620), as in step 6 of module M00121.
6. Uroporphyrinogen III <=> Precorrin 2. 2 S-Adenosyl-L-methionine + Uroporphyrinogen III <=> 2 S-Adenosyl-L-homocysteine + Precorrin 2 (R03194, EC 2.1.1.107). Catalysed by uroporphyrin-III C-methyltransferase / precorrin-2 dehydrogenase / sirohydrochlorin ferrochelatase: cysG (AT705_13420); uroporphyrinogen III methyltransferase / synthase: AT705_12620.
7. Precorrin 2 <=> Sirohydrochlorin. Precorrin 2 + NAD+ <=> Sirohydrochlorin + NADH + H+ (R03947, EC 1.3.1.76). Catalysed by uroporphyrin-III C-methyltransferase / precorrin-2 dehydrogenase / sirohydrochlorin ferrochelatase: cysG.
8. Sirohydrochlorin <=> Siroheme. Siroheme + 2 H+ <=> Fe2+ + Sirohydrochlorin (R02864, EC 4.99.1.4). Catalysed by uroporphyrin-III C-methyltransferase / precorrin-2 dehydrogenase / sirohydrochlorin ferrochelatase: cysG.

[Methylcitrate cycle (module M00982, complete in this genome)]
1. Oxaloacetate + Propanoyl-CoA <=> 2-Methylcitrate. 2-Methylcitrate + CoA <=> Propanoyl-CoA + Oxaloacetate + H2O (R00931, EC 2.3.3.5). Catalysed by 2-methylcitrate synthase: AT705_24190.
2. 2-Methylcitrate <=> 2-Methyl-trans-aconitate. 2-Methylcitrate <=> 2-Methyl-trans-aconitate + H2O (R11263, EC 4.2.1.117). Catalysed by 2-methylcitrate dehydratase (2-methyl-trans-aconitate forming): AT705_24195.
3. 2-Methyl-trans-aconitate <=> (Z)-But-2-ene-1,2,3-tricarboxylate (R11264, EC 5.3.3.-). Catalysed by 2-methylaconitate isomerase: AT705_24200.
4. (Z)-But-2-ene-1,2,3-tricarboxylate <=> (2S,3R)-3-Hydroxybutane-1,2,3-tricarboxylate. (2S,3R)-3-Hydroxybutane-1,2,3-tricarboxylate <=> (Z)-But-2-ene-1,2,3-tricarboxylate + H2O (R04425, EC 4.2.1.99). Catalysed by aconitate hydratase 2 / 2-methylisocitrate dehydratase: AT705_03685.
5. (2S,3R)-3-Hydroxybutane-1,2,3-tricarboxylate <=> Succinate. (2S,3R)-3-Hydroxybutane-1,2,3-tricarboxylate <=> Pyruvate + Succinate (R00409, EC 4.1.3.30). Catalysed by isocitrate/methylisocitrate lyase: AT705_22340; methylisocitrate lyase: prpB (AT705_24185).
6. Succinate <=> Fumarate. Reaction R02164 (sdhA, sdhB, AT705_04190, sdhD), as in step 8 of module M00009.
7. Fumarate <=> (S)-Malate. Reaction R01082 (AT705_04900, aspA), as in step 9 of module M00009.
8. (S)-Malate <=> Oxaloacetate. Reaction R00342 (AT705_15805), as in step 10 of module M00009.

[Shikimate pathway, phosphoenolpyruvate + erythrose-4P => chorismate (module M00022, complete in this genome)]
1. Phosphoenolpyruvate + D-Erythrose 4-phosphate <=> 2-Dehydro-3-deoxy-D-arabino-heptonate 7-phosphate. Phosphoenolpyruvate + D-Erythrose 4-phosphate + H2O <=> 2-Dehydro-3-deoxy-D-arabino-heptonate 7-phosphate + Orthophosphate (R01826, EC 2.5.1.54). Catalysed by 3-deoxy-7-phosphoheptulonate synthase: AT705_22275.
2. 2-Dehydro-3-deoxy-D-arabino-heptonate 7-phosphate <=> 3-Dehydroquinate. 2-Dehydro-3-deoxy-D-arabino-heptonate 7-phosphate <=> 3-Dehydroquinate + Orthophosphate (R03083, EC 4.2.3.4). Catalysed by 3-dehydroquinate synthase: AT705_13070.
3. 3-Dehydroquinate <=> 3-Dehydroshikimate. 3-Dehydroquinate <=> 3-Dehydroshikimate + H2O (R03084, EC 4.2.1.10). Catalysed by 3-dehydroquinate dehydratase II: AT705_10440.
4. 3-Dehydroshikimate <=> Shikimate. Shikimate + NADP+ <=> 3-Dehydroshikimate + NADPH + H+ (R02413, EC 1.1.1.25). Catalysed by shikimate dehydrogenase: AT705_12305.
5. Shikimate <=> Shikimate 3-phosphate. ATP + Shikimate <=> ADP + Shikimate 3-phosphate (R02412, EC 2.7.1.71). Catalysed by shikimate kinase: aroK (AT705_13065).
6. Shikimate 3-phosphate <=> 5-O-(1-Carboxyvinyl)-3-phosphoshikimate. Phosphoenolpyruvate + Shikimate 3-phosphate <=> Orthophosphate + 5-O-(1-Carboxyvinyl)-3-phosphoshikimate (R03460, EC 2.5.1.19). Catalysed by 3-phosphoshikimate 1-carboxyvinyltransferase: AT705_03335.
7. 5-O-(1-Carboxyvinyl)-3-phosphoshikimate <=> Chorismate. 5-O-(1-Carboxyvinyl)-3-phosphoshikimate <=> Chorismate + Orthophosphate (R01714, EC 4.2.3.5). Catalysed by chorismate synthase: AT705_06075.

[Pyridoxal phosphate biosynthesis, erythrose-4P => pyridoxal-P (module M00124, complete in this genome)]
1. D-Erythrose 4-phosphate <=> 4-Phospho-D-erythronate. D-Erythrose 4-phosphate + NAD+ + H2O <=> 4-Phospho-D-erythronate + NADH + H+ (R01825, EC 1.2.1.72). Catalysed by D-erythrose 4-phosphate dehydrogenase: gapA (AT705_09410).
2. 4-Phospho-D-erythronate <=> 2-Oxo-3-hydroxy-4-phosphobutanoate. 4-Phospho-D-erythronate + NAD+ <=> 2-Oxo-3-hydroxy-4-phosphobutanoate + NADH + H+ (R04210, EC 1.1.1.290). Catalysed by erythronate-4-phosphate dehydrogenase: AT705_07140.
3. 2-Oxo-3-hydroxy-4-phosphobutanoate <=> O-Phospho-4-hydroxy-L-threonine. O-Phospho-4-hydroxy-L-threonine + 2-Oxoglutarate <=> 2-Oxo-3-hydroxy-4-phosphobutanoate + L-Glutamate (R05085, EC 2.6.1.52). Catalysed by phosphoserine aminotransferase: AT705_03340.
4. O-Phospho-4-hydroxy-L-threonine <=> 2-Amino-3-oxo-4-phosphonooxybutyrate. O-Phospho-4-hydroxy-L-threonine + NAD+ <=> 2-Amino-3-oxo-4-phosphonooxybutyrate + NADH + H+ (R05681, EC 1.1.1.262). Catalysed by 4-hydroxythreonine-4-phosphate dehydrogenase: AT705_06765.
5. 2-Amino-3-oxo-4-phosphonooxybutyrate <=> 3-Amino-2-oxopropyl phosphate. 2-Amino-3-oxo-4-phosphonooxybutyrate <=> 3-Amino-2-oxopropyl phosphate + CO2 (R07406, EC 1.1.1.262). Catalysed by 4-hydroxythreonine-4-phosphate dehydrogenase: AT705_06765.
6. 3-Amino-2-oxopropyl phosphate <=> Pyridoxine phosphate. 3-Amino-2-oxopropyl phosphate + 1-Deoxy-D-xylulose 5-phosphate <=> Pyridoxine phosphate + Orthophosphate + 2 H2O (R05838, EC 2.6.99.2). Catalysed by pyridoxine 5-phosphate synthase: AT705_05945.
7. Pyridoxine phosphate <=> Pyridoxal phosphate. Pyridoxine phosphate + Oxygen <=> Hydrogen peroxide + Pyridoxal phosphate (R00278, EC 1.4.3.5). Catalysed by pyridoxamine 5'-phosphate oxidase: AT705_08575, AT705_22840.

[UDP-MurNAc biosynthesis, Fru-6P => UDP-MurNAc (module M00995, complete in this genome)]
1. D-Fructose 6-phosphate <=> D-Glucosamine 6-phosphate. L-Glutamine + D-Fructose 6-phosphate <=> L-Glutamate + D-Glucosamine 6-phosphate (R00768, EC 2.6.1.16). Catalysed by glutamine---fructose-6-phosphate transaminase (isomerizing): AT705_11860.
2. D-Glucosamine 6-phosphate <=> alpha-D-Glucosamine 1-phosphate. alpha-D-Glucosamine 1-phosphate <=> D-Glucosamine 6-phosphate (R02060, EC 5.4.2.10). Catalysed by phosphoglucosamine mutase: glmM (AT705_00375).
3. alpha-D-Glucosamine 1-phosphate <=> N-Acetyl-alpha-D-glucosamine 1-phosphate. Acetyl-CoA + alpha-D-Glucosamine 1-phosphate <=> CoA + N-Acetyl-alpha-D-glucosamine 1-phosphate (R05332, EC 2.3.1.157). Catalysed by bifunctional UDP-N-acetylglucosamine pyrophosphorylase / glucosamine-1-phosphate N-acetyltransferase: glmU (AT705_11970).
4. N-Acetyl-alpha-D-glucosamine 1-phosphate <=> UDP-N-acetyl-alpha-D-glucosamine. UTP + N-Acetyl-alpha-D-glucosamine 1-phosphate <=> Diphosphate + UDP-N-acetyl-alpha-D-glucosamine (R00416, EC 2.7.7.23). Catalysed by bifunctional UDP-N-acetylglucosamine pyrophosphorylase / glucosamine-1-phosphate N-acetyltransferase: glmU.
5. UDP-N-acetyl-alpha-D-glucosamine <=> UDP-N-acetyl-3-(1-carboxyvinyl)-D-glucosamine. Phosphoenolpyruvate + UDP-N-acetyl-alpha-D-glucosamine <=> UDP-N-acetyl-3-(1-carboxyvinyl)-D-glucosamine + Orthophosphate (R00660, EC 2.5.1.7). Catalysed by UDP-N-acetylglucosamine 1-carboxyvinyltransferase: AT705_14090.
6. UDP-N-acetyl-3-(1-carboxyvinyl)-D-glucosamine <=> UDP-N-acetylmuramate. UDP-N-acetylmuramate + NAD+ <=> UDP-N-acetyl-3-(1-carboxyvinyl)-D-glucosamine + NADH + H+ (R03191, EC 1.3.1.98). Catalysed by UDP-N-acetylmuramate dehydrogenase: AT705_11345. Alternatively: UDP-N-acetylmuramate + NADP+ <=> UDP-N-acetyl-3-(1-carboxyvinyl)-D-glucosamine + NADPH + H+ (R03192, EC 1.3.1.98). Catalysed by UDP-N-acetylmuramate dehydrogenase: AT705_11345.

[Tryptophan biosynthesis, chorismate => tryptophan (module M00023, complete in this genome)]
1. Chorismate <=> Anthranilate. Chorismate + Ammonia <=> Anthranilate + Pyruvate + H2O (R00985, EC 4.1.3.27). Catalysed by anthranilate synthase component I: AT705_00980; anthranilate synthase component II: AT705_00975. Alternatively: Chorismate + L-Glutamine <=> Anthranilate + Pyruvate + L-Glutamate (R00986, EC 4.1.3.27). Catalysed by anthranilate synthase component I: AT705_00980; anthranilate synthase component II: AT705_00975.
2. Anthranilate <=> N-(5-Phospho-D-ribosyl)anthranilate. N-(5-Phospho-D-ribosyl)anthranilate + Diphosphate <=> Anthranilate + 5-Phospho-alpha-D-ribose 1-diphosphate (R01073, EC 2.4.2.18). Catalysed by anthranilate phosphoribosyltransferase: AT705_00970.
3. N-(5-Phospho-D-ribosyl)anthranilate <=> 1-(2-Carboxyphenylamino)-1-deoxy-D-ribulose 5-phosphate (R03509, EC 5.3.1.24). Catalysed by phosphoribosylanthranilate isomerase: AT705_17300; indole-3-glycerol phosphate synthase / phosphoribosylanthranilate isomerase: AT705_00965.
4. 1-(2-Carboxyphenylamino)-1-deoxy-D-ribulose 5-phosphate <=> Indoleglycerol phosphate. 1-(2-Carboxyphenylamino)-1-deoxy-D-ribulose 5-phosphate <=> Indoleglycerol phosphate + CO2 + H2O (R03508, EC 4.1.1.48). Catalysed by indole-3-glycerol phosphate synthase / phosphoribosylanthranilate isomerase: AT705_00965.
5. Indoleglycerol phosphate <=> L-Tryptophan. L-Serine + Indoleglycerol phosphate <=> L-Tryptophan + D-Glyceraldehyde 3-phosphate + H2O (R02722, EC 4.2.1.20). Catalysed by tryptophan synthase alpha chain: AT705_00955; tryptophan synthase beta chain: AT705_00960.

[Glyoxylate cycle (module M00012, complete in this genome)]
1. Acetyl-CoA + Oxaloacetate <=> Citrate. Reaction R00351 (gltA, AT705_24190), as in step 1 of module M00009.
2. Citrate <=> cis-Aconitate. Reaction R01325 (AT705_03685), as in step 2 of module M00009.
3. cis-Aconitate <=> Isocitrate. Reaction R01900 (AT705_03685), as in step 2 of module M00009.
4. Isocitrate <=> Glyoxylate. Isocitrate <=> Succinate + Glyoxylate (R00479, EC 4.1.3.1). Catalysed by isocitrate/methylisocitrate lyase: AT705_22340.
5. Acetyl-CoA + Glyoxylate <=> (S)-Malate. (S)-Malate + CoA <=> Acetyl-CoA + H2O + Glyoxylate (R00472, EC 2.3.3.9). Catalysed by malate synthase: AT705_22345.
6. (S)-Malate <=> Oxaloacetate. Reaction R00342 (AT705_15805), as in step 10 of module M00009.

[Ornithine biosynthesis, glutamate => ornithine (module M00028, complete in this genome)]
1. L-Glutamate <=> N-Acetyl-L-glutamate. Acetyl-CoA + L-Glutamate <=> CoA + N-Acetyl-L-glutamate (R00259, EC 2.3.1.1). Catalysed by argininosuccinate lyase / amino-acid N-acetyltransferase: AT705_14460.
2. N-Acetyl-L-glutamate <=> N-Acetyl-L-glutamate 5-phosphate. ATP + N-Acetyl-L-glutamate <=> ADP + N-Acetyl-L-glutamate 5-phosphate (R02649, EC 2.7.2.8). Catalysed by acetylglutamate kinase: AT705_14445.
3. N-Acetyl-L-glutamate 5-phosphate <=> N-Acetyl-L-glutamate 5-semialdehyde. N-Acetyl-L-glutamate 5-semialdehyde + Orthophosphate + NADP+ <=> N-Acetyl-L-glutamate 5-phosphate + NADPH + H+ (R03443, EC 1.2.1.38). Catalysed by N-acetyl-gamma-glutamyl-phosphate reductase: AT705_14440.
4. N-Acetyl-L-glutamate 5-semialdehyde <=> N-Acetylornithine. N-Acetylornithine + 2-Oxoglutarate <=> N-Acetyl-L-glutamate 5-semialdehyde + L-Glutamate (R02283, EC 2.6.1.11). Catalysed by acetylornithine/N-succinyldiaminopimelate aminotransferase: AT705_13170, AT705_21720.
5. N-Acetylornithine <=> L-Ornithine. N-Acetylornithine + H2O <=> Acetate + L-Ornithine (R00669, EC 3.5.1.16). Catalysed by acetylornithine deacetylase: AT705_14435.

[Guanine ribonucleotide biosynthesis, IMP => GDP,GTP (module M00050, complete in this genome)]
1. IMP <=> Xanthosine 5'-phosphate. IMP + NAD+ + H2O <=> Xanthosine 5'-phosphate + NADH + H+ (R01130, EC 1.1.1.205). Catalysed by IMP dehydrogenase: AT705_09260.
2. Xanthosine 5'-phosphate <=> GMP. ATP + Xanthosine 5'-phosphate + Ammonia <=> AMP + Diphosphate + GMP (R01230, EC 6.3.5.2). Catalysed by GMP synthase (glutamine-hydrolysing): guaA (AT705_09255). Alternatively: ATP + Xanthosine 5'-phosphate + L-Glutamine + H2O <=> AMP + Diphosphate + GMP + L-Glutamate (R01231, EC 6.3.5.2). Catalysed by GMP synthase (glutamine-hydrolysing): guaA.
3. GMP <=> GDP. ATP + GMP <=> ADP + GDP (R00332, EC 2.7.4.8). Catalysed by guanylate kinase: AT705_09515.
4. GDP <=> GTP. ATP + GDP <=> ADP + GTP (R00330, EC 2.7.4.6). Catalysed by nucleoside-diphosphate kinase: AT705_08885.

[Pyrimidine ribonucleotide biosynthesis, UMP => UDP/UTP,CDP/CTP (module M00052, complete in this genome)]
1. UMP <=> UDP. ATP + UMP <=> ADP + UDP (R00158, EC 2.7.4.22). Catalysed by uridylate kinase: AT705_19060.
2. UDP <=> UTP. ATP + UDP <=> ADP + UTP (R00156, EC 2.7.4.6). Catalysed by nucleoside-diphosphate kinase: AT705_08885.
3. UTP <=> CTP. ATP + UTP + Ammonia <=> ADP + Orthophosphate + CTP (R00571, EC 6.3.4.2). Catalysed by CTP synthase: pyrG (AT705_16960). Alternatively: ATP + UTP + L-Glutamine + H2O <=> ADP + Orthophosphate + CTP + L-Glutamate (R00573, EC 6.3.4.2). Catalysed by CTP synthase: pyrG.
4. CTP <=> CDP. ATP + CDP <=> ADP + CTP (R00570, EC 2.7.4.6). Catalysed by nucleoside-diphosphate kinase: AT705_08885.

[NAD biosynthesis, aspartate => quinolinate => NAD (module M00115, complete in this genome)]
1. L-Aspartate <=> Iminoaspartate. L-Aspartate + Oxygen <=> Iminoaspartate + Hydrogen peroxide (R00481, EC 1.4.3.16). Catalysed by L-aspartate oxidase: AT705_05995.
2. Iminoaspartate <=> Quinolinate. Quinolinate + 2 H2O + Orthophosphate <=> Iminoaspartate + Glycerone phosphate (R04292, EC 2.5.1.72). Catalysed by quinolinate synthase: AT705_05645.
3. Quinolinate <=> Nicotinate D-ribonucleotide. Nicotinate D-ribonucleotide + Diphosphate + CO2 <=> Quinolinate + 5-Phospho-alpha-D-ribose 1-diphosphate (R03348, EC 2.4.2.19). Catalysed by nicotinate-nucleotide pyrophosphorylase (carboxylating): AT705_09705.
4. Nicotinate D-ribonucleotide <=> Deamino-NAD+. ATP + Nicotinate D-ribonucleotide <=> Diphosphate + Deamino-NAD+ (R03005, EC 2.7.7.18). Catalysed by nicotinate-nucleotide adenylyltransferase: AT705_06870.
5. Deamino-NAD+ <=> NAD+. ATP + Deamino-NAD+ + Ammonia <=> AMP + Diphosphate + NAD+ (R00189, EC 6.3.1.5). Catalysed by NAD+ synthase: nadE (AT705_12520).

[Coenzyme A biosynthesis, pantothenate => CoA (module M00120, complete in this genome)]
1. Pantothenate <=> D-4'-Phosphopantothenate. ATP + Pantothenate <=> ADP + D-4'-Phosphopantothenate (R03018, EC 2.7.1.33). Catalysed by type III pantothenate kinase: AT705_11335.
2. D-4'-Phosphopantothenate <=> (R)-4'-Phosphopantothenoyl-L-cysteine. CTP + D-4'-Phosphopantothenate + L-Cysteine <=> CMP + Diphosphate + (R)-4'-Phosphopantothenoyl-L-cysteine (R04231, EC 6.3.2.5). Catalysed by phosphopantothenoylcysteine decarboxylase / phosphopantothenate---cysteine ligase: AT705_10190.
3. (R)-4'-Phosphopantothenoyl-L-cysteine <=> Pantetheine 4'-phosphate. (R)-4'-Phosphopantothenoyl-L-cysteine <=> Pantetheine 4'-phosphate + CO2 (R03269, EC 4.1.1.36). Catalysed by phosphopantothenoylcysteine decarboxylase / phosphopantothenate---cysteine ligase: AT705_10190.
4. Pantetheine 4'-phosphate <=> Dephospho-CoA. ATP + Pantetheine 4'-phosphate <=> Diphosphate + Dephospho-CoA (R03035, EC 2.7.7.3). Catalysed by pantetheine-phosphate adenylyltransferase: AT705_14475.
5. Dephospho-CoA <=> CoA. ATP + Dephospho-CoA <=> ADP + CoA (R00130, EC 2.7.1.24). Catalysed by dephospho-CoA kinase: coaE (AT705_09725).

[Biotin biosynthesis, pimeloyl-ACP/CoA => biotin (module M00123, complete in this genome)]
1. Pimeloyl-[acyl-carrier protein] <=> 8-Amino-7-oxononanoate. Pimeloyl-[acyl-carrier protein] + L-Alanine <=> 8-Amino-7-oxononanoate + Acyl-carrier protein + CO2 (R10124, EC 2.3.1.47). Catalysed by 8-amino-7-oxononanoate synthase: AT705_03215.
2. New starting compound: Pimeloyl-CoA <=> 8-Amino-7-oxononanoate. Pimeloyl-CoA + L-Alanine <=> 8-Amino-7-oxononanoate + CoA + CO2 (R03210, EC 2.3.1.47). Catalysed by 8-amino-7-oxononanoate synthase: AT705_03215.
3. 8-Amino-7-oxononanoate <=> 7,8-Diaminononanoate. S-Adenosyl-L-methionine + 8-Amino-7-oxononanoate <=> S-Adenosyl-4-methylthio-2-oxobutanoate + 7,8-Diaminononanoate (R03231, EC 2.6.1.62). Catalysed by adenosylmethionine---8-amino-7-oxononanoate aminotransferase: AT705_03225.
4. 7,8-Diaminononanoate <=> Dethiobiotin. ATP + 7,8-Diaminononanoate + CO2 <=> ADP + Orthophosphate + Dethiobiotin (R03182, EC 6.3.3.3). Catalysed by dethiobiotin synthetase: bioD (AT705_03205).
5. Dethiobiotin <=> Biotin. Dethiobiotin + Sulfur donor + 2 S-Adenosyl-L-methionine + 2 e- + 2 H+ <=> Biotin + 2 L-Methionine + 2 5'-Deoxyadenosine (R01078, EC 2.8.1.6). Catalysed by biotin synthase: AT705_03220.

[Molybdenum cofactor biosynthesis, GTP => molybdenum cofactor (module M00880, complete in this genome)]
1. GTP <=> (8S)-3',8-Cyclo-7,8-dihydroguanosine 5'-triphosphate. GTP + S-Adenosyl-L-methionine + Reduced acceptor <=> (8S)-3',8-Cyclo-7,8-dihydroguanosine 5'-triphosphate + 5'-Deoxyadenosine + L-Methionine + Acceptor (R09394, EC 4.1.99.22). Catalysed by GTP 3',8-cyclase: moaA (AT705_19410).
2. (8S)-3',8-Cyclo-7,8-dihydroguanosine 5'-triphosphate <=> Precursor Z. (8S)-3',8-Cyclo-7,8-dihydroguanosine 5'-triphosphate + H2O <=> Precursor Z + Diphosphate (R11372, EC 4.6.1.17). Catalysed by cyclic pyranopterin monophosphate synthase: moaC (AT705_19370).
3. Precursor Z <=> Molybdopterin. Precursor Z + 2 Thiocarboxy-[sulfur-carrier protein] <=> Molybdopterin + 2 Sulfur-carrier protein (R09395, EC 2.8.1.12). Catalysed by molybdopterin synthase catalytic subunit: AT705_19380.
4. Molybdopterin <=> Adenylated molybdopterin. ATP + Molybdopterin <=> Diphosphate + Adenylated molybdopterin (R09726, EC 2.7.7.75). Catalysed by molybdopterin adenylyltransferase: AT705_19365.
5. Adenylated molybdopterin <=> Molybdoenzyme molybdenum cofactor. Adenylated molybdopterin + Molybdate <=> Molybdoenzyme molybdenum cofactor + AMP + H2O (R09735, EC 2.10.1.1). Catalysed by molybdopterin molybdotransferase: AT705_19385.

[Adenine ribonucleotide biosynthesis, IMP => ADP,ATP (module M00049, complete in this genome)]
1. IMP <=> N6-(1,2-Dicarboxyethyl)-AMP. GTP + IMP + L-Aspartate <=> GDP + Orthophosphate + N6-(1,2-Dicarboxyethyl)-AMP (R01135, EC 6.3.4.4). Catalysed by adenylosuccinate synthase: AT705_08755.
2. N6-(1,2-Dicarboxyethyl)-AMP <=> AMP. N6-(1,2-Dicarboxyethyl)-AMP <=> Fumarate + AMP (R01083, EC 4.3.2.2). Catalysed by adenylosuccinate lyase: AT705_01295.
3. AMP <=> ADP. ATP + AMP <=> 2 ADP (R00127, EC 2.7.4.3). Catalysed by adenylate kinase: AT705_01460.
4. ADP <=> ATP. ATP + NDP <=> ADP + Nucleoside triphosphate (R00331, EC 2.7.4.6). Catalysed by nucleoside-diphosphate kinase: AT705_08885.

[Polyamine biosynthesis, arginine => agmatine => putrescine => spermidine (module M00133, complete in this genome)]
1. L-Arginine <=> Agmatine. L-Arginine <=> Agmatine + CO2 (R00566, EC 4.1.1.19). Catalysed by arginine decarboxylase: AT705_11160.
2. Agmatine <=> Putrescine. Agmatine + H2O <=> Putrescine + Urea (R01157, EC 3.5.3.11). Catalysed by agmatinase: AT705_21505.
3. New starting compound: S-Adenosyl-L-methionine <=> S-Adenosylmethioninamine. S-Adenosyl-L-methionine + H+ <=> S-Adenosylmethioninamine + CO2 (R00178, EC 4.1.1.50). Catalysed by S-adenosylmethionine decarboxylase: AT705_12440, AT705_13195.
4. S-Adenosylmethioninamine + Putrescine <=> Spermidine. S-Adenosylmethioninamine + Putrescine <=> 5'-Methylthioadenosine + Spermidine (R01920, EC 2.5.1.16). Catalysed by spermidine synthase: AT705_10385, AT705_10625, AT705_11165, AT705_12435, AT705_19655.

[CMP-KDO biosynthesis, ribulose-5P => CMP-KDO (module M00063, complete in this genome)]
1. D-Ribulose 5-phosphate <=> D-Arabinose 5-phosphate. D-Arabinose 5-phosphate <=> D-Ribulose 5-phosphate (R01530, EC 5.3.1.13). Catalysed by arabinose-5-phosphate isomerase: AT705_14050.
2. D-Arabinose 5-phosphate <=> 3-Deoxy-D-manno-octulosonate 8-phosphate. 3-Deoxy-D-manno-octulosonate 8-phosphate + Orthophosphate <=> Phosphoenolpyruvate + D-Arabinose 5-phosphate + H2O (R03254, EC 2.5.1.55). Catalysed by 2-dehydro-3-deoxyphosphooctonate aldolase (KDO 8-P synthase): AT705_16360.
3. 3-Deoxy-D-manno-octulosonate 8-phosphate <=> 3-Deoxy-D-manno-octulosonate. 3-Deoxy-D-manno-octulosonate 8-phosphate + H2O <=> 3-Deoxy-D-manno-octulosonate + Orthophosphate (R03350, EC 3.1.3.45). Catalysed by 3-deoxy-D-manno-octulosonate 8-phosphate phosphatase (KDO 8-P phosphatase): AT705_14045.
4. 3-Deoxy-D-manno-octulosonate <=> CMP-3-deoxy-D-manno-octulosonate. CTP + 3-Deoxy-D-manno-octulosonate <=> Diphosphate + CMP-3-deoxy-D-manno-octulosonate (R03351, EC 2.7.7.38). Catalysed by 3-deoxy-manno-octulosonate cytidylyltransferase (CMP-KDO synthetase): AT705_04220.

[Histidine degradation, histidine => N-formiminoglutamate => glutamate (module M00045, complete in this genome)]
1. L-Histidine <=> Urocanate. L-Histidine <=> Urocanate + Ammonia (R01168, EC 4.3.1.3). Catalysed by histidine ammonia-lyase: AT705_20330.
2. Urocanate <=> 4-Imidazolone-5-propanoate. 4-Imidazolone-5-propanoate <=> Urocanate + H2O (R02914, EC 4.2.1.49). Catalysed by urocanate hydratase: AT705_20325.
3. 4-Imidazolone-5-propanoate <=> N-Formimino-L-glutamate. 4-Imidazolone-5-propanoate + H2O <=> N-Formimino-L-glutamate (R02288, EC 3.5.2.7). Catalysed by imidazolonepropionase: AT705_12955.
4. N-Formimino-L-glutamate <=> N-Formyl-L-glutamate. Reaction R02286. No gene is listed for this step.
5. N-Formyl-L-glutamate <=> L-Glutamate. Reaction R00525. No gene is listed for this step.
Alternative to steps 4-5: N-Formimino-L-glutamate <=> L-Glutamate. N-Formimino-L-glutamate + H2O <=> L-Glutamate + Formamide (R02285, EC 3.5.3.8). Catalysed by formiminoglutamase: AT705_12965.

[Entner-Doudoroff pathway, glucose-6P => glyceraldehyde-3P + pyruvate (module M00008, complete in this genome)]
1. beta-D-Glucose 6-phosphate <=> D-Glucono-1,5-lactone 6-phosphate. Reaction R02736 (AT705_00320), as in step 1 of module M00004.
2. D-Glucono-1,5-lactone 6-phosphate <=> 6-Phospho-D-gluconate. Reaction R02035 (AT705_00325), as in step 2 of module M00004.
3. 6-Phospho-D-gluconate <=> 2-Dehydro-3-deoxy-6-phospho-D-gluconate. 6-Phospho-D-gluconate <=> 2-Dehydro-3-deoxy-6-phospho-D-gluconate + H2O (R02036, EC 4.2.1.12). Catalysed by phosphogluconate dehydratase: AT705_01425.
4. 2-Dehydro-3-deoxy-6-phospho-D-gluconate <=> D-Glyceraldehyde 3-phosphate + Pyruvate (R05605, EC 4.1.2.14). Catalysed by 2-dehydro-3-deoxyphosphogluconate aldolase / (4S)-4-hydroxy-2-oxoglutarate aldolase: AT705_01430.

[Assimilatory sulfate reduction, sulfate => H2S (module M00176, complete in this genome)]
1. Sulfate <=> Adenylyl sulfate. ATP + Sulfate <=> Diphosphate + Adenylyl sulfate (R00529, EC 2.7.7.4). Catalysed by sulfate adenylyltransferase subunit 1: AT705_13410; sulfate adenylyltransferase subunit 2: AT705_13415.
2. Adenylyl sulfate <=> 3'-Phosphoadenylyl sulfate. ATP + Adenylyl sulfate <=> ADP + 3'-Phosphoadenylyl sulfate (R00509, EC 2.7.1.25). Catalysed by adenylylsulfate kinase: AT705_13400.
3. 3'-Phosphoadenylyl sulfate <=> Sulfite. Thioredoxin + 3'-Phosphoadenylyl sulfate <=> Thioredoxin disulfide + Sulfite + Adenosine 3',5'-bisphosphate (R02021, EC 1.8.4.8). Catalysed by phosphoadenosine phosphosulfate reductase: AT705_10690.
4. Sulfite <=> Hydrogen sulfide. Hydrogen sulfide + 3 NADP+ + 3 H2O <=> Sulfite + 3 NADPH + 3 H+ (R00858, EC 1.8.1.2). Catalysed by sulfite reductase (NADPH) flavoprotein alpha-component: AT705_10700; sulfite reductase (NADPH) hemoprotein beta-component: AT705_10695.

[Glycine cleavage system (module M00621, complete in this genome)]
1. Glycine + Lipoylprotein <=> [Protein]-S8-aminomethyldihydrolipoyllysine + CO2 (R03425, EC 1.4.4.2). Catalysed by glycine cleavage system P protein (glycine dehydrogenase): AT705_17465.
2. [Protein]-S8-aminomethyldihydrolipoyllysine + Tetrahydrofolate <=> Dihydrolipoylprotein + 5,10-Methylenetetrahydrofolate + Ammonia (R04125, EC 2.1.2.10). Catalysed by glycine cleavage system T protein (aminomethyltransferase): gcvT (AT705_17455).
3. Dihydrolipoylprotein <=> Lipoylprotein. Dihydrolipoylprotein + NAD+ <=> Lipoylprotein + NADH + H+ (R03815, EC 1.8.1.4). Catalysed by dihydrolipoyl dehydrogenase: AT705_08475, AT705_22725.
4. From the substrate of step 2: Glycine + Tetrahydrofolate <=> Ammonia + 5,10-Methylenetetrahydrofolate. Glycine + Tetrahydrofolate + NAD+ <=> 5,10-Methylenetetrahydrofolate + Ammonia + CO2 + NADH + H+ (R01221, EC 1.4.1.27). Catalysed by glycine cleavage system P protein (glycine dehydrogenase): AT705_17465; dihydrolipoyl dehydrogenase: AT705_08475, AT705_22725; glycine cleavage system T protein (aminomethyltransferase): gcvT; glycine cleavage system H protein: AT705_17460.

[Leucine biosynthesis, 2-oxoisovalerate => 2-oxoisocaproate (module M00432, complete in this genome)]
1. 3-Methyl-2-oxobutanoic acid + Acetyl-CoA <=> alpha-Isopropylmalate. alpha-Isopropylmalate + CoA <=> Acetyl-CoA + 3-Methyl-2-oxobutanoic acid + H2O (R01213, EC 2.3.3.13). Catalysed by 2-isopropylmalate synthase: AT705_10960.
2. alpha-Isopropylmalate => (2R,3S)-3-Isopropylmalate. alpha-Isopropylmalate <=> 2-Isopropylmaleate + H2O (R03968, EC 4.2.1.33). Catalysed by 3-isopropylmalate/(R)-2-methylmalate dehydratase large subunit: AT705_10950; 3-isopropylmalate/(R)-2-methylmalate dehydratase small subunit: AT705_10945. Then: (2R,3S)-3-Isopropylmalate <=> 2-Isopropylmaleate + H2O (R04001, EC 4.2.1.33). Catalysed by 3-isopropylmalate/(R)-2-methylmalate dehydratase large subunit: AT705_10950; 3-isopropylmalate/(R)-2-methylmalate dehydratase small subunit: AT705_10945.
3. (2R,3S)-3-Isopropylmalate <=> 4-Methyl-2-oxopentanoate. (2R,3S)-3-Isopropylmalate + NAD+ <=> (2S)-2-Isopropyl-3-oxosuccinate + NADH + H+ (R04426, EC 1.1.1.85). Catalysed by 3-isopropylmalate dehydrogenase: AT705_10955. Then: 4-Methyl-2-oxopentanoate + CO2 <=> (2S)-2-Isopropyl-3-oxosuccinate (R01652). Non-enzymatic.

[Fatty acid biosynthesis, initiation (module M00082, complete in this genome)]
1. Acetyl-CoA <=> Malonyl-CoA. ATP + Acetyl-CoA + HCO3- <=> ADP + Orthophosphate + Malonyl-CoA (R00742, EC 6.4.1.2). Catalysed by acetyl-CoA carboxylase, biotin carboxylase subunit: AT705_10450; acetyl-CoA carboxylase carboxyl transferase subunit alpha: AT705_19130; acetyl-CoA carboxylase carboxyl transferase subunit beta: AT705_07120; acetyl-CoA carboxylase biotin carboxyl carrier protein: AT705_10445.
2. Malonyl-CoA <=> Malonyl-[acyl-carrier protein]. Malonyl-CoA + Acyl-carrier protein <=> CoA + Malonyl-[acyl-carrier protein] (R01626, EC 2.3.1.39). Catalysed by [acyl-carrier-protein] S-malonyltransferase: AT705_05490.
3. From the substrate of step 1: Acetyl-CoA <=> Acetyl-[acyl-carrier protein]. Reaction R01624. No gene is listed for this step.
